Flavonoid, isoflavonoid, and polyphenol metabolism in Escherichia coli 101 1
Subsystem of AGORA2 Escherichia coli 101 1, a genome-scale metabolic model of Escherichia coli 101 1, version 2.01. It holds 24 reactions and 21 genes.

reaction | equation | compartment | EC | gene rule | PMID
S-Adenosyl-L-methionine:zymosterol C-methyltransferase | S-Adenosyl-L-methionine + zymosterol ⇌ S-Adenosyl-L-homocysteine + Fecosterol + H+ | cytosol | - | EC1011_RS22960 or WP_000816234.1 | -
S-Adenosyl-L-methionine: Cycloartenol Methyltransferase | S-Adenosyl-L-methionine + Cycloartenol ⇌ 24-Methylenecycloartanol + S-Adenosyl-L-homocysteine + H+ | cytosol | - | EC1011_RS22960 or WP_000816234.1 | -
S-Adenosyl-L-methionine:cytochrome-c-L-lysine N6-methyltransferase | Protein N6,N6-dimethyl-L-lysine + S-Adenosyl-L-methionine ⇌ Protein N6,N6,N6-trimethyl-L-lysine + S-Adenosyl-L-homocysteine | cytosol | - | EC1011_RS03315 | -
S-Adenosyl-L-methionine:calmodulin-L-lysine N6-methyltransferase | S-Adenosyl-L-methionine + Calmodulin L-lysine ⇌ S-Adenosyl-L-homocysteine + Calmodulin N6-methyl-L-lysine + H+ | cytosol | - | EC1011_RS03315 | -
S-adenosyl-L-methionine:16-methoxy-2,3-dihydro-3-hydroxytabersonine N-methyltransferase | 16-Methoxy-2,3-dihydro-3-hydroxytabersonine + S-Adenosyl-L-methionine ⇌ S-Adenosyl-L-homocysteine + Deacetoxyvindoline + H+ | cytosol | - | EC1011_RS18850 or WP_000805449.1 | -
S-Adenosyl-L-methionine:5,7,4-trihydroxyflavone 4-O-methyltransferase | S-Adenosyl-L-methionine + Apigenin ⇌ Acacetin + S-Adenosyl-L-homocysteine + H+ | cytosol | - | EC1011_RS24140 or WP_000098896.1 | -
hydroxycinnamoyl-CoA:anthocyanidin 3,5-diglucoside 5-O-glucoside-6-O-hydroxycinnamoyltransferase | Caffeoyl-CoA + Pelargonidin 3,5-di-beta-D-glucoside ⇌ CoA + H+ + Pelargonidin 3-glucoside 5-caffeoylglucoside | cytosol | - | EC1011_RS00130 | -
hydroxycinnamoyl-CoA:anthocyanidin 3,5-diglucoside 5-O-glucoside-6-O-hydroxycinnamoyltransferase | Caffeoyl-CoA + Delphinidin 3,5-diglucoside ⇌ CoA + Delphinidin 3-glucoside 5-caffoyl-glucoside + H+ | cytosol | - | EC1011_RS00130 | -
hydroxycinnamoyl-CoA:anthocyanidin 3,5-diglucoside 5-O-glucoside-6-O-hydroxycinnamoyltransferase | 4-coumaroyl-CoA(4-) + Pelargonidin 3,5-di-beta-D-glucoside ⇌ Pelargonidin 3-O-beta-D-glucoside 5-O-(6-coumaroyl-beta-D-glucoside) + CoA | cytosol | - | EC1011_RS00130 | -
hydroxycinnamoyl-CoA:anthocyanidin 3,5-diglucoside 5-O-glucoside-6-O-hydroxycinnamoyltransferase | 4-coumaroyl-CoA(4-) + Delphinidin 3,5-diglucoside ⇌ Delphinidin 3-O-beta-D-glucoside 5-O-(6-coumaroyl-beta-D-glucoside) + CoA | cytosol | - | EC1011_RS00130 | -
hydroxycinnamoyl-CoA:anthocyanidin 3,5-diglucoside 5-O-glucoside-6-O-hydroxycinnamoyltransferase | Caffeoyl-CoA + Cyanin ⇌ Cyanidin 3-glucoside 5-caffeoylglucoside + CoA + H+ | cytosol | - | EC1011_RS00130 | -
hydroxycinnamoyl-CoA:anthocyanidin 3,5-diglucoside 5-O-glucoside-6-O-hydroxycinnamoyltransferase | 4-coumaroyl-CoA(4-) + Cyanin ⇌ Cyanidin 3-O-beta-D-glucoside 5-O-(6-coumaroyl-beta-D-glucoside) + CoA | cytosol | - | EC1011_RS00130 | -
Kievitone-hydrate hydro-lyase | Kievitone hydrate ⇌ H2O + Kievitone | cytosol | - | EC1011_RS07865 | -
4-Methylumbelliferyl-acetate acylhydrolase | 4-Methylumbelliferyl acetate + H2O ⇌ Acetate + H+ + Hymecromone | cytosol | - | EC1011_RS10210 or WP_000801849.1 | -
Malonyl-CoA:anthranilate N-malonyltransferase | anthranilate + Malonyl-CoA ⇌ CoA + N-Malonylanthranilate | cytosol | - | WP_001186650.1 or EC1011_RS19010 | -
(R)-mandelate:NAD+ 2-oxidoreductase | NAD+ + (R)-Mandelate ⇌ Benzoylformate + H+ + NADH | cytosol | - | WP_000799969.1 or EC1011_RS01840 | -
quercetin:oxygen 2,3-oxidoreductase (decyclizing) | O2 + Quercetin ⇌ 2-Protocatechoylphloroglucinolcarboxylate + carbon monoxide | cytosol | - | WP_000639811.1 | -
(R)-(+)-Citronellal:NAD+ Oxidoreductase | H2O + NAD+ + (R)-(+)-Citronellal ⇌ Citronellate + 2 H+ + NADH | cytosol | - | EC1011_RS01840 or WP_000799969.1 | -
(S)-(-)-Citronellal:NAD+ Oxidoreductase | H2O + NAD+ + (S)-3,7-Dimethyloct-6-enal ⇌ Citronellate + 2 H+ + NADH | cytosol | - | EC1011_RS01840 or WP_000799969.1 | -
UDPglucose:trans-cinnamate beta-D-glucosyltransferase | trans-Cinnamate + UDPglucose ⇌ trans-Cinnamoyl beta-D-glucoside + UDP | cytosol | - | WP_001066626.1 | -
thiomorpholine-3-carboxylate:NADP+ 5,6-oxidoreductase | NADP+ + Thiomorpholine 3-carboxylate ⇌ 3,4-Dehydrothiomorpholine-3-carboxylate + H+ + NADPH | cytosol | - | EC1011_RS17010 or WP_001028095.1 | -
thiomorpholine-3-carboxylate:NAD+ 5,6-oxidoreductase | NAD+ + Thiomorpholine 3-carboxylate ⇌ 3,4-Dehydrothiomorpholine-3-carboxylate + H+ + NADH | cytosol | - | EC1011_RS17010 or WP_001028095.1 | -
violaxanthin-neoxanthin isomerase (epoxide-opening) | Violaxanthin ⇌ Neoxanthin | cytosol | - | EC1011_RS22345 or EC1011_RS19815 | -
violaxanthin-neoxanthin isomerase (epoxide-opening) | 9-cis-Neoxanthin ⇌ 9-cis-Violaxanthin | cytosol | - | EC1011_RS19815 or EC1011_RS22345 | -

Genes: EC1011_RS22960, WP_000816234.1, EC1011_RS03315, EC1011_RS00130, EC1011_RS07865, EC1011_RS10210, WP_000801849.1, WP_001186650.1, EC1011_RS19010, EC1011_RS18850, WP_000805449.1, WP_000799969.1, EC1011_RS01840, WP_000639811.1, EC1011_RS24140, WP_000098896.1, WP_001066626.1, EC1011_RS17010, WP_001028095.1, EC1011_RS22345, EC1011_RS19815